Diaphorobacter-nitroreducens (paromita98/RECONSTRUCTION-OF-GENOME-SCALE-METABOLIC-MODEL): THRBIOSYN-GS
Organism: Diaphorobacter nitroreducens
7 reactions and 4 genes.

reaction | equation | compartment | EC | gene rule | PMID
rxn00337_c0: ATP:L-aspartate 4-phosphotransferase | ATP + L-Aspartate <-> ADP + 4-Phospho-L-aspartate | cytosol | 2.7.2.4 | NZ_CP016278_1_603804_605039 | -
rxn01643_c0: L-Aspartate-4-semialdehyde:NADP+ oxidoreductase (phosphorylating) | Phosphate + NADP + L-Aspartate4-semialdehyde <-> H+ + NADPH + 4-Phospho-L-aspartate | cytosol | 1.2.1.11 | NZ_CP016278_1_189354_188239 | -
rxn01301_c0: L-Homoserine:NAD+ oxidoreductase | H+ + NADH + L-Aspartate4-semialdehyde -> NAD + L-Homoserine | cytosol | 1.1.1.3 | NZ_CP016278_1_215470_216825 | -
rxn01300_c0: ATP:L-homoserine O-phosphotransferase | ATP + L-Homoserine -> H+ + ADP + O-Phospho-L-homoserine | cytosol | 2.7.1.39 | NZ_CP016278_1_82601_81654 | -
rxn01069_c0: O-phospho-L-homoserine phosphate-lyase (adding water;L-threonine-forming) | H2O + O-Phospho-L-homoserine <-> Phosphate + L-Threonine | cytosol | 4.2.3.1 | - | -
rxn01302_c0: L-Homoserine:NADP+ oxidoreductase | H+ + NADPH + L-Aspartate4-semialdehyde -> NADP + L-Homoserine | cytosol | 1.1.1.3 | NZ_CP016278_1_215470_216825 | -
rxn03446_c0: O-Phospho-4-hydroxy-L-threonine phospho-lyase (adding water) | H2O + 4-(Phosphonooxy)-threonine <-> Phosphate + 4-Hydroxy-L-threonine | cytosol | 4.2.3.1 | - | -

Genes: NZ_CP016278_1_603804_605039, NZ_CP016278_1_82601_81654, NZ_CP016278_1_215470_216825, NZ_CP016278_1_189354_188239